Peptidoglycan biosynthesis in an organism or community that the file does not name
Subsystem of B. uniformis H1 (complicatedZ/CGP), a genome-scale metabolic model of an organism or community that the file does not name. It holds 7 reactions and 6 genes.
The model file names no subsystems; reactions are grouped by the subsystem or pathway that their identifiers have in BiGG, VMH, KEGG or MetaCyc, so a group may be only a fragment of its pathway.

- ATP + Ala-Ala + UDP-N-acetylmuramoyl-L-alanyl-gamma-D-glutamyl-L-lysine → ADP + Phosphate + H+ + UDPMurAc(oyl-L-Ala-D-gamma-Glu-L-Lys-D-Ala-D-Ala) in the cytosol. UDP-N-acetylmuramoyl-L-alanyl-D-glutamyl-L-lysine:alanyl-D-alanine (EC 6.3.2.10), encoded by FBJFAGJM_00134 or FBJFAGJM_03003.
- Undecaprenylphosphate + UDPMurAc(oyl-L-Ala-D-gamma-Glu-L-Lys-D-Ala-D-Ala) ⇌ UMP + MurAc(oyl-L-Ala-D-gamma-Glu-L-Lys-D-Ala-D-Ala)-diphospho- undecaprenol in the cytosol. UDPMurAc(oyl-L-Ala-D-gamma-Glu-L-Lys-D-Ala-D-Ala):undecaprenyl-phosphate phospho-N-acetylmuramoyl-pentapeptide-transferase (EC 2.7.8.13), encoded by FBJFAGJM_03475.
- Undecaprenylphosphate + UDP-N-acetylmuramoyl-L-alanyl-D-glutamyl-6-carboxy-L-lysyl-D-alanyl- D-alanine ⇌ UMP + Undecaprenyl-diphospho-N-acetylmuramoyl-L-alanyl-D-glutamyl-meso-2-6-diaminopimeloyl-D-alanyl-D-alanine in the cytosol. UDP-N-acetylmuramoyl-L-alanyl-gamma-D-glutamyl-meso-2,6-diaminopimeloyl-D-alanyl-D-alanine:undecaprenyl-phosphate phospho-N-acetylmuramoyl-pentapeptide-transferase (EC 2.7.8.13), encoded by FBJFAGJM_03475.
- UDP-N-acetylglucosamine + Undecaprenyl-diphospho-N-acetylmuramoyl-L-alanyl-D-glutamyl-meso-2-6-diaminopimeloyl-D-alanyl-D-alanine ⇌ UDP + Undecaprenyl-diphospho-N-acetylmuramoyl--N-acetylglucosamine-L-ala-D-glu-meso-2-6-diaminopimeloyl-D-ala-D-ala in the cytosol. UDP-N-acetyl-D-glucosamine:undecaprenyl-diphospho-N-acetylmuramoyl-L-alanyl-gamma-D-glutamyl-meso-2,6-diaminopimeloyl-D-alanyl-D-alanine 4-beta-N-acetylglucosaminlytransferase (EC 2.4.1.227), encoded by FBJFAGJM_03478.
- UDP-N-acetylglucosamine + MurAc(oyl-L-Ala-D-gamma-Glu-L-Lys-D-Ala-D-Ala)-diphospho- undecaprenol ⇌ UDP + Undecaprenyl-diphospho-N-acetylmuramoyl-(N-acetylglucosamine)-L-alanyl-gamma-D-glutamyl-L-lysyl-D-alanyl-D-alanine in the cytosol. UDP-N-acetyl-D-glucosamine:N-acetyl-alpha-D-muramyl(oyl-L-Ala-gamma-D-Glu-L-Lys-D-Ala-D-Ala)-diphosphoundecaprenol 4-beta-N-acetylglucosaminlytransferase (EC 2.4.1.227), encoded by FBJFAGJM_03478.
- ATP + NH3 + Undecaprenyl-diphospho-N-acetylmuramoyl-(N-acetylglucosamine)-L-alanyl-gamma-D-glutamyl-L-lysyl-D-alanyl-D-alanine → ADP + Phosphate + H+ + Undecaprenyl-diphospho-N-acetylmuramoyl-(N-acetylglucosamine)-L-alanyl-D-isoglutaminyl-L-lysyl-D-alanyl-D-alanine in the cytosol. Undecaprenyl-diphospho-N-acetylmuramoyl-(N-acetylglucosamine)-L-alanyl-gamma-D-glutamyl-L-lysyl-D-alanyl-D-alanine:ammonia ligase (ADP-forming) (EC 6.3.5.-), encoded by FBJFAGJM_02170.
- H2O + Bactoprenyl diphosphate → Phosphate + 2 H+ + Undecaprenylphosphate in the cytosol. Undecaprenyl-diphosphate phosphohydrolase (EC 3.6.1.27), encoded by FBJFAGJM_03375.